Glyoxylate and dicarboxylate metabolism in Bacillus toyonensis HuB4 10
Subsystem of AGORA2 Bacillus toyonensis HuB4 10, a genome-scale metabolic model of Bacillus toyonensis HuB4 10, version 2.01. It holds 11 reactions and 15 genes.

1. (R)-3-Hydroxybutanoyl-CoA:NADP+ oxidoreductase
   (R)-3-hydroxybutanoyl-CoA(4-) + NADP+ <=> Acetoacetyl-CoA + H+ + NADPH  (cytosol)
   Genes: Bacillus_toyonensis_HuB4_10__.RAST.CDS.568

2. Formate Dehydrogenase, EC 1.2.1.2
   Formate + NAD+ => CO2 + NADH  (cytosol)
   Genes: (Bacillus_toyonensis_HuB4_10__.RAST.CDS.4936 or Bacillus_toyonensis_HuB4_10__.RAST.CDS.2795) or (Bacillus_toyonensis_HuB4_10__.RAST.CDS.4937 or Bacillus_toyonensis_HuB4_10__.RAST.CDS.2792)

3. glu-L[c]:ferredoxin oxidoreductase (transaminating), EC 1.4.7.1
   Oxidized ferredoxin + 2 L-glutamate <=> 2-Oxoglutarate + Reduced ferredoxin + L-glutamine  (cytosol)
   Genes: 1053210.3.2828_5.peg

4. Glyoxylate synthase, reversible, EC 2.3.3.9
   CoA + H+ + L-malate <=> Acetyl-CoA + glyoxylate + H2O  (cytosol)
   Genes: 1053210.3.368_44.peg

5. Glyoxylate Oxidase
   glyoxylate + H2O + NAD+ => 2 H+ + NADH + oxalate(2-)  (cytosol)
   Genes: Bacillus_toyonensis_HuB4_10__.RAST.CDS.537 or Bacillus_toyonensis_HuB4_10__.RAST.CDS.2776 or Bacillus_toyonensis_HuB4_10__.RAST.CDS.222

6. Glycolate dehydrogenase (NAD), EC 1.1.1.26
   glyoxylate + H+ + NADH => glycolate + NAD+  (cytosol)
   Genes: (Bacillus_toyonensis_HuB4_10__.RAST.CDS.675 or Bacillus_toyonensis_HuB4_10__.RAST.CDS.4174) and (Bacillus_toyonensis_HuB4_10__.RAST.CDS.4174 or Bacillus_toyonensis_HuB4_10__.RAST.CDS.675)

7. Glycolate oxidase, EC 1.1.3.15
   glycolate + O2 => glyoxylate + Hydrogen peroxide  (cytosol)
   Genes: unknown gene and Bacillus_toyonensis_HuB4_10__.RAST.CDS.548

8. Glycolate Dehydrogenase (NADP), EC 1.1.1.79
   glyoxylate + H+ + NADPH => glycolate + NADP+  (cytosol)
   Genes: (Bacillus_toyonensis_HuB4_10__.RAST.CDS.675 or Bacillus_toyonensis_HuB4_10__.RAST.CDS.4174) and (Bacillus_toyonensis_HuB4_10__.RAST.CDS.4174 or Bacillus_toyonensis_HuB4_10__.RAST.CDS.675)

9. Phosphoglycolate Phosphatase, EC 3.1.3.18
   2-phosphonatoglycolate(3-) + H2O => glycolate + phosphate  (cytosol)
   Genes: Bacillus_toyonensis_HuB4_10__.RAST.CDS.1476

10. tartronate semialdehyde reductase irreversible
   2-Hydroxy-3-oxopropanoate + H+ + NADH => D-glycerate + NAD+  (cytosol)
   Genes: Bacillus_toyonensis_HuB4_10__.RAST.CDS.3318

11. tartronate semialdehyde reductase, NADP, EC 1.1.1.60
   2-Hydroxy-3-oxopropanoate + H+ + NADPH <=> D-glycerate + NADP+  (cytosol)
   Genes: Bacillus_toyonensis_HuB4_10__.RAST.CDS.3318